De Novo Triacylglycerol Biosynthesis TG(a-21:0/i-18:0/i-14:0) (PW148258)

Organism: Mus musculus
Category: Metabolic
Propagated by homology from PW039484

Reactions among these elements:
1. Dihydroxyacetone phosphate + NADH => Glycerol 3-phosphate + NAD; catalyst: Glycerol-3-phosphate dehydrogenase [NAD(+)], cytoplasmic (Gpd1)
2. Anteisoheneicosanoyl-CoA + Glycerol 3-phosphate => Coenzyme A + LysoPA(a-21:0/0:0); catalyst: Glycerol-3-phosphate acyltransferase (Gpam)
3. LysoPA(a-21:0/0:0) + Isooctadecanoyl-CoA => Coenzyme A + PA(a-21:0/i-18:0); catalyst: 1-Acyl-sn-glycerol-3-phosphate acyltransferase (Agpat2)
4. PA(a-21:0/i-18:0) + Water => DG(a-21:0/i-18:0/0:0) + Phosphate; catalyst: Phosphatidate phosphatase (Lpin1)
5. DG(a-21:0/i-18:0/0:0) + Isotetradecanoyl-CoA => TG(a-21:0/i-18:0/i-14:0) + Coenzyme A; catalyst: Diacylglycerol O-acyltransferase

Proteins:
Glycerol-3-phosphate dehydrogenase [NAD(+)], cytoplasmic (Gpd1, P13707)

Metabolites:
Anteisoheneicosanoyl-CoA; Coenzyme A; DG(a-21:0/i-18:0/0:0); Dihydroxyacetone phosphate; Glycerol 3-phosphate; Hydrogen Ion; Isooctadecanoyl-CoA; Isotetradecanoyl-CoA; LysoPA(a-21:0/0:0); NAD; NADH; PA(a-21:0/i-18:0); Phosphate; TG(a-21:0/i-18:0/i-14:0); Water

Summary:
A triglyceride (TG, triacylglycerol, TAG, or triacylglyceride) is an ester derived from glycerol and three fatty acids. Triglycerides are the main constituents of body fat in humans and other animals, as well as vegetable fat. They are also present in the blood to enable the bidirectional transference of adipose fat and blood glucose from the liver, and are a major component of human skin oils. (Wikipedia) De novo biosynthesis of triglycerides is also known as the phosphatidic acid pathway, and it is mainly associated with the liver and adipose tissue. All membrane-localized enzymes are coloured dark green in the image. First, dihydroxyacetone phosphate (or glycerone phosphate) from glycolysis is used by the cytosolic enzyme glycerol-3-phosphate dehydrogenase [NAD(+)] to synthesize sn-glycerol 3-phosphate. Second, the mitochondrial outer membrane enzyme glycerol-3-phosphate acyltransferase esterifies an acyl-group to the sn-1 position of sn-glycerol 3-phosphate to form 1-acyl-sn-glycerol 3-phosphate (lysophosphatidic acid or LPA). The next three steps are localized to the endoplasmic reticulum membrane. The enzyme 1-acyl-sn-glycerol-3-phosphate acyltransferase converts LPA into phosphatidic acid (1,2-diacyl-sn-glycerol 3-phosphate) by esterifying an acyl-group to the sn-2 position of the glycerol backbone. Next, magnesium-dependent phosphatidate phosphatase catalyzes the conversion of phosphatidic acid into diacylglycerol. Last, the enzyme diacylglycerol O-acyltransferase synthesizes triacylglycerol from diacylglycerol and a fatty acyl-CoA.